Pantothenate and CoA biosynthesis in Bifidobacterium pullorum subsp. gallinarum
Subsystem of 78344.0 (lanl/friendlyNets), a genome-scale metabolic model of Bifidobacterium pullorum subsp. gallinarum. It holds 8 reactions and 7 genes.
The model file names no subsystems; reactions are grouped by the subsystem or pathway that their identifiers have in BiGG, VMH, KEGG or MetaCyc, so a group may be only a fragment of its pathway.

reaction | equation | compartment | EC | gene rule | PMID
CoA:apo-[acyl-carrier-protein] pantetheinephosphotransferase | apo-ACP + CoA ⇌ Adenosine 3-5-bisphosphate + ACP | cytosol | 2.7.8.-, 2.7.8.7 | WP_164999792.1 | -
ATP:pantothenate 4'-phosphotransferase | PAN + ATP → 4-phosphopantothenate + ADP + H+ | cytosol | 2.7.1.33 | WP_129237847.1 | -
ATP:pantothenate 4'-phosphotransferase | N-Pantothenoylcysteine + ATP → (R)-4'-Phosphopantothenoyl-L-cysteine + ADP + H+ | cytosol | 2.7.1.33 | WP_129237847.1 | -
ATP:pantothenate 4'-phosphotransferase | Pantetheine + ATP → ADP + H+ + Phosphopantetheine | cytosol | 2.7.1.33, 2.7.1.34 | WP_129237847.1 | -
ATP:pantetheine-4'-phosphate adenylyltransferase | Phosphopantetheine + ATP → PPi + Dephospho-CoA | cytosol | 2.7.7.3 | WP_033505384.1 | -
ATP:dephospho-CoA 3'-phosphotransferase | Dephospho-CoA + ATP → ADP + CoA + H+ | cytosol | 2.7.1.24 | WP_240685291.1 | -
2,3-Dihydroxy-3-methylbutanoate:NADP+ oxidoreductase (isomerizing) | ALCTT + NADPH + H+ ⇌ NADP + 2,3-Dihydroxy-isovalerate | cytosol | 1.1.1.86 | WP_043169512.1 or WP_129236704.1 | -
2,3-Dihydroxy-3-methylbutanoate hydro-lyase | 2,3-Dihydroxy-isovalerate → 3-Methyl-2-oxobutanoate + H2O | cytosol | 4.2.1.9 | WP_129237799.1 | -

Genes: WP_129237799.1, WP_240685291.1, WP_033505384.1, WP_164999792.1, WP_129237847.1, WP_043169512.1, WP_129236704.1